bin12.mdl (vicru93/Community-scale-metabolic-modelling-in-AD): Sulfur metabolism
Organism: an organism or community that the file does not name
4 reactions and 11 genes.
The model file names no subsystems; reactions are grouped by the subsystem or pathway that their identifiers have in BiGG, VMH, KEGG or MetaCyc, so a group may be only a fragment of its pathway.

reaction | equation | compartment | EC | gene rule | PMID
rxn01416_c0: thiosulfate:cyanide sulfurtranserase | HCN + H2S2O3 ⇌ H+ + Sulfite + Thiocyanate | cytosol | 2.8.1.1 | bin12.fa_assembly.RAST.CDS.487_mRNA and bin12.fa_assembly.RAST.CDS.487 | -
rxn00360_c0: 3'-Phospho-5'-adenylyl sulfate 3'-phosphohydrolase | H2O + 3-phosphoadenylylsulfate → Phosphate + APS | cytosol | 3.1.3.7 | bin12.fa_assembly.RAST.CDS.691_mRNA and bin12.fa_assembly.RAST.CDS.691 | -
rxn05256_c0: AMP,sulfite:thioredoxin-disulfide oxidoreductase(adenosine-5'-phosphosulfate-forming) | APS + trdrd → AMP + H+ + Sulfite + trdox | cytosol | 1.8.4.10 | bin12.fa_assembly.RAST.CDS.214_mRNA and bin12.fa_assembly.RAST.CDS.214 | -
rxn05239_c0: adenosine 3',5'-bisphosphate,sulfite:oxidized-thioredoxin oxidoreductase (3'-phosphoadenosine-5'-phosphosulfate -forming) | 3-phosphoadenylylsulfate + trdrd → Adenosine 3-5-bisphosphate + H+ + Sulfite + trdox | cytosol | 1.8.4.8 | (bin12.fa_assembly.RAST.CDS.2302 and bin12.fa_assembly.RAST.CDS.1752 and bin12.fa_assembly.RAST.CDS.1733 and bin12.fa_assembly.RAST.CDS.1326 and bin12.fa_assembly.RAST.CDS.1327) or (bin12.fa_assembly.RAST.CDS.214_mRNA and bin12.fa_assembly.RAST.CDS.214) | -

Genes: bin12.fa_assembly.RAST.CDS.214_mRNA, bin12.fa_assembly.RAST.CDS.214, bin12.fa_assembly.RAST.CDS.487_mRNA, bin12.fa_assembly.RAST.CDS.487, bin12.fa_assembly.RAST.CDS.691_mRNA, bin12.fa_assembly.RAST.CDS.691, bin12.fa_assembly.RAST.CDS.2302, bin12.fa_assembly.RAST.CDS.1752, bin12.fa_assembly.RAST.CDS.1733, bin12.fa_assembly.RAST.CDS.1326, bin12.fa_assembly.RAST.CDS.1327